A KEGG organism pathway
Organism: Methylocystis sp. SB2 (Prokaryotes > Bacteria > Alphaproteobacteria > Methylocystis)
The steps and any description are KEGG's general ones. This genome's genes are matched to them by orthology.
Only part of this genome's gene assignments is listed here.

Reactions:
  L-Tyrosine <=> 3-(4-Hydroxyphenyl)pyruvate. L-Tyrosine + 2-Oxoglutarate <=> 3-(4-Hydroxyphenyl)pyruvate + L-Glutamate (R00734, EC 2.6.1.1). Catalysed by aspartate aminotransferase: LNB28_16520.
  Homogentisate => 4-Maleylacetoacetate. Homogentisate + Oxygen <=> 4-Maleylacetoacetate (R02519, EC 1.13.11.5). Catalysed by homogentisate 1,2-dioxygenase: hmgA (LNB28_13960).
  4-Maleylacetoacetate <=> 4-Fumarylacetoacetate (R03181, EC 5.2.1.2). Catalysed by maleylacetoacetate isomerase: maiA (LNB28_13950).

Name of this pathway: Tyrosine metabolism - Methylocystis sp. SB2
KEGG pathway mesz00350
Class: Metabolism > Amino acid metabolism
